Transport [c, e] in Saccharomyces cerevisiae S288C
Subsystem of The Consensus Genome-Scale Metabolic Model of Yeast (hongzhonglu/digital_cell_course), a genome-scale metabolic model of Saccharomyces cerevisiae S288C. It holds 204 reactions and 90 genes.

1. ATPase, cytosolic, EC 3.6.1.5, 3.6.3.6
   ATP [cytoplasm] + H2O [cytoplasm] => ADP [cytoplasm] + H+ [extracellular] + phosphate [cytoplasm]
   Genes: (PMP1 [YCR024C-A] and PMP2 [YEL017C-A] and PMA1 [YGL008C]) or (PMP1 [YCR024C-A] and PMP2 [YEL017C-A] and PMA2 [YPL036W]) or YND1 [YER005W]
   Evidence: PMID 10409709

2. (R)-mevalonate transport
   (R)-mevalonate [extracellular] <=> (R)-mevalonate [cytoplasm]
   Genes: AQR1 [YNL065W] or JEN1 [YKL217W]
   Evidence: PMID 15215118

3. (R,R)-butanediol transport
   (R,R)-2,3-butanediol [cytoplasm] <=> (R,R)-2,3-butanediol [extracellular]
   Evidence: PMID 10938079

4. 2-methylbutyl transport
   2-methylbutyl acetate [cytoplasm] => 2-methylbutyl acetate [extracellular]
   Evidence: PMID 10653746

5. 5-formyltetrahydrofolic acid transport
   5-formyltetrahydrofolic acid [extracellular] <=> 5-formyltetrahydrofolic acid [cytoplasm]
   Evidence: PMID 8573145

6. acetic ester transport
   ethyl acetate [cytoplasm] => ethyl acetate [extracellular]
   Evidence: PMID 10653746

7. adenine transport
   adenine [extracellular] + H+ [extracellular] => adenine [cytoplasm] + H+ [cytoplasm]
   Genes: FCY2 [YER056C] or FCY21 [YER060W] or FCY22 [YER060W-A]

8. adenosine transport
   adenosine [extracellular] + H+ [extracellular] => adenosine [cytoplasm] + H+ [cytoplasm]
   Genes: FUN26 [YAL022C]
   Evidence: PMID 10827169

9. ammonia transport
   ammonium [extracellular] <=> ammonium [cytoplasm]
   Genes: ATO3 [YDR384C] or MEP1 [YGR121C] or MEP2 [YNL142W] or MEP3 [YPR138C]
   Evidence: PMID 12966084

10. cytidine transport
   cytidine [extracellular] + H+ [extracellular] => cytidine [cytoplasm] + H+ [cytoplasm]
   Genes: FUN26 [YAL022C]
   Evidence: PMID 10827170

11. cytosine transport
   cytosine [extracellular] + H+ [extracellular] => cytosine [cytoplasm] + H+ [cytoplasm]
   Genes: FCY2 [YER056C] or FCY21 [YER060W] or FCY22 [YER060W-A] or TPN1 [YGL186C]

12. D-fructose transport
   D-fructose [extracellular] => D-fructose [cytoplasm]
   Genes: HXT15 [YDL245C] or HXT7 [YDR342C] or HXT6 [YDR343C] or HXT3 [YDR345C] or HXT13 [YEL069C] or HXT10 [YFL011W] or HXT4 [YHR092C] or HXT1 [YHR094C] or HXT5 [YHR096C] or HXT8 [YJL214W] or HXT9 [YJL219W] or HXT16 [YJR158W] or HXT2 [YMR011W] or HXT17 [YNR072W] or HXT11 [YOL156W]
   Note: equation curated (Issue #332)

13. D-galactose transport
   D-galactose [extracellular] + H+ [extracellular] => D-galactose [cytoplasm] + H+ [cytoplasm]
   Genes: HXT10 [YFL011W] or HXT9 [YJL219W] or GAL2 [YLR081W] or HXT14 [YNL318C] or HXT11 [YOL156W]

14. D-mannose transport
   D-mannose [extracellular] + H+ [extracellular] => D-mannose [cytoplasm] + H+ [cytoplasm]
   Genes: HXT15 [YDL245C] or HXT7 [YDR342C] or HXT1 [YHR094C] or HXT6 [YDR343C] or HXT3 [YDR345C] or HXT13 [YEL069C] or HXT10 [YFL011W] or HXT5 [YHR096C] or HXT8 [YJL214W] or HXT9 [YJL219W] or HXT16 [YJR158W] or HXT17 [YNR072W] or HXT11 [YOL156W]

15. folic acid transport
   folate [extracellular] <=> folate [cytoplasm]
   Evidence: PMID 15215118

16. glucose transport
   D-glucose [extracellular] => D-glucose [cytoplasm]
   Genes: HXT15 [YDL245C] or MPH2 [YDL247W] or HXT7 [YDR342C] or HXT6 [YDR343C] or HXT3 [YDR345C] or STL1 [YDR536W] or HXT13 [YEL069C] or HXT10 [YFL011W] or HXT4 [YHR092C] or HXT1 [YHR094C] or HXT5 [YHR096C] or HXT8 [YJL214W] or HXT9 [YJL219W] or HXT16 [YJR158W] or MPH3 [YJR160C] or GAL2 [YLR081W] or HXT2 [YMR011W] or HXT17 [YNR072W] or HXT11 [YOL156W] or CIN10 [YDR387C]
   Evidence: PMID 10618490

17. glutathione transport
   glutathione [extracellular] => glutathione [cytoplasm]
   Genes: OPT1 [YJL212C]
   Evidence: PMID 10788431

18. glycerol transport via channel
   glycerol [cytoplasm] => glycerol [extracellular]
   Genes: AQY3 [YFL054C] or FPS1 [YLL043W]

19. glycine transport
   H+ [extracellular] + L-glycine [extracellular] <=> H+ [cytoplasm] + L-glycine [cytoplasm]
   Genes: AGP1 [YCL025C] or GAP1 [YKR039W] or TAT2 [YOL020W] or PUT4 [YOR348C] or DIP5 [YPL265W]
   Evidence: PMID 9573211

20. guanine transport
   guanine [extracellular] + H+ [extracellular] <=> guanine [cytoplasm] + H+ [cytoplasm]
   Genes: FCY2 [YER056C] or FCY21 [YER060W] or FCY22 [YER060W-A]

21. inositol transport
   H+ [extracellular] + myo-inositol [extracellular] => H+ [cytoplasm] + myo-inositol [cytoplasm]
   Genes: ITR1 [YDR497C] or ITR2 [YOL103W]

22. iron (II) transport
   iron(2+) [extracellular] => iron(2+) [cytoplasm]
   Genes: FET4 [YMR319C] or FET3 [YMR058W]
   Evidence: PMID 9115232

23. isoamyl acetate transport
   isoamyl acetate [cytoplasm] => isoamyl acetate [extracellular]
   Evidence: PMID 10653746

24. isobutyl acetate transport
   isobutyl acetate [cytoplasm] => isobutyl acetate [extracellular]
   Evidence: PMID 10653746

25. L-alanine transport
   H+ [extracellular] + L-alanine [extracellular] <=> H+ [cytoplasm] + L-alanine [cytoplasm]
   Genes: AGP1 [YCL025C] or GAP1 [YKR039W] or PUT4 [YOR348C] or DIP5 [YPL265W]
   Evidence: PMID 7495881, 9489675

26. L-arganine transport
   H+ [extracellular] + L-arginine [extracellular] <=> H+ [cytoplasm] + L-arginine [cytoplasm]
   Genes: CAN1 [YEL063C] or GAP1 [YKR039W] or ALP1 [YNL270C]

27. L-asparagine transport
   H+ [extracellular] + L-asparagine [extracellular] <=> H+ [cytoplasm] + L-asparagine [cytoplasm]
   Genes: AGP1 [YCL025C] or GNP1 [YDR508C] or GAP1 [YKR039W] or DIP5 [YPL265W]
   Evidence: PMID 8660458

28. L-aspartate transport
   H+ [extracellular] + L-aspartate [extracellular] <=> H+ [cytoplasm] + L-aspartate [cytoplasm]
   Genes: AGP3 [YFL055W] or GAP1 [YKR039W] or DIP5 [YPL265W]

29. L-carnitine transport
   (R)-carnitine [extracellular] <=> (R)-carnitine [cytoplasm]
   Genes: AGP2 [YBR132C]

30. L-cystine transport
   H+ [extracellular] + L-cysteine [extracellular] <=> H+ [cytoplasm] + L-cysteine [cytoplasm]
   Genes: BAP2 [YBR068C] or TAT1 [YBR069C] or AGP1 [YCL025C] or BAP3 [YDR046C] or GNP1 [YDR508C] or GAP1 [YKR039W] or TAT2 [YOL020W]
   Evidence: PMID 9573211

31. L-glutamate transport
   H+ [extracellular] + L-glutamate [extracellular] <=> H+ [cytoplasm] + L-glutamate [cytoplasm]
   Genes: AGP1 [YCL025C] or AGP3 [YFL055W] or GAP1 [YKR039W] or DIP5 [YPL265W]

32. L-glutamine transport
   H+ [extracellular] + L-glutamine [extracellular] <=> H+ [cytoplasm] + L-glutamine [cytoplasm]
   Genes: AGP1 [YCL025C] or GNP1 [YDR508C] or GAP1 [YKR039W] or DIP5 [YPL265W]

33. L-histidine transport
   H+ [extracellular] + L-histidine [extracellular] <=> H+ [cytoplasm] + L-histidine [cytoplasm]
   Genes: TAT1 [YBR069C] or HIP1 [YGR191W] or GAP1 [YKR039W]

34. L-isoleucine transport
   H+ [extracellular] + L-isoleucine [extracellular] <=> H+ [cytoplasm] + L-isoleucine [cytoplasm]
   Genes: BAP2 [YBR068C] or TAT1 [YBR069C] or AGP1 [YCL025C] or BAP3 [YDR046C] or GAP1 [YKR039W]

35. L-leucine transport
   H+ [extracellular] + L-leucine [extracellular] <=> H+ [cytoplasm] + L-leucine [cytoplasm]
   Genes: BAP2 [YBR068C] or TAT1 [YBR069C] or AGP1 [YCL025C] or BAP3 [YDR046C] or GNP1 [YDR508C] or GAP1 [YKR039W]

36. L-methionine transport
   H+ [extracellular] + L-methionine [extracellular] <=> H+ [cytoplasm] + L-methionine [cytoplasm]
   Genes: BAP2 [YBR068C] or AGP1 [YCL025C] or BAP3 [YDR046C] or GNP1 [YDR508C] or MUP1 [YGR055W] or MUP3 [YHL036W] or GAP1 [YKR039W]

37. L-phenylalanine transport
   H+ [extracellular] + L-phenylalanine [extracellular] <=> H+ [cytoplasm] + L-phenylalanine [cytoplasm]
   Genes: BAP2 [YBR068C] or AGP1 [YCL025C] or BAP3 [YDR046C] or GAP1 [YKR039W] or TAT2 [YOL020W]

38. L-serine transport
   H+ [extracellular] + L-serine [extracellular] <=> H+ [cytoplasm] + L-serine [cytoplasm]
   Genes: AGP1 [YCL025C] or GNP1 [YDR508C] or AGP3 [YFL055W] or GAP1 [YKR039W] or DIP5 [YPL265W] or TMS1 [YDR105C]

39. L-threonine transport
   H+ [extracellular] + L-threonine [extracellular] <=> H+ [cytoplasm] + L-threonine [cytoplasm]
   Genes: AGP1 [YCL025C] or GNP1 [YDR508C] or GAP1 [YKR039W]
   Evidence: PMID 9489675

40. L-tryptophan transport
   H+ [extracellular] + L-tryptophan [extracellular] <=> H+ [cytoplasm] + L-tryptophan [cytoplasm]
   Genes: BAP2 [YBR068C] or TAT1 [YBR069C] or BAP3 [YDR046C] or GAP1 [YKR039W] or TAT2 [YOL020W]
   Evidence: PMID 9573211

41. L-tyrosine transport
   H+ [extracellular] + L-tyrosine [extracellular] <=> H+ [cytoplasm] + L-tyrosine [cytoplasm]
   Genes: BAP2 [YBR068C] or TAT1 [YBR069C] or AGP1 [YCL025C] or BAP3 [YDR046C] or GAP1 [YKR039W] or TAT2 [YOL020W]

42. L-valine transport
   H+ [extracellular] + L-valine [extracellular] <=> H+ [cytoplasm] + L-valine [cytoplasm]
   Genes: BAP2 [YBR068C] or TAT1 [YBR069C] or AGP1 [YCL025C] or BAP3 [YDR046C] or GAP1 [YKR039W]

43. N,N'-diformyldityrosine transport
   N,N'-diformyldityrosine [cytoplasm] => N,N'-diformyldityrosine [extracellular]
   Genes: DTR1 [YBR180W]
   Evidence: PMID 12455697

44. phenethyl acetate transport
   phenethyl acetate [cytoplasm] => phenethyl acetate [extracellular]
   Evidence: PMID 10653746

45. phosphate transport
   H+ [extracellular] + phosphate [extracellular] <=> H+ [cytoplasm] + phosphate [cytoplasm]
   Genes: PHO89 [YBR296C] or PHO87 [YCR037C] or PHO90 [YJL198W] or PHO84 [YML123C] or PHO91 [YNR013C]

46. potassium transport
   H+ [extracellular] + potassium [extracellular] <=> H+ [cytoplasm] + potassium [cytoplasm]
   Genes: NHX1 [YDR456W] or TRK1 [YJL129C]
   Evidence: PMID 3043197

47. putrescine transport
   H+ [cytoplasm] + putrescine [extracellular] <=> H+ [extracellular] + putrescine [cytoplasm]
   Genes: TPO1 [YLL028W] or TPO4 [YOR273C]
   Evidence: PMID 9920864

48. pyridoxine symport
   H+ [extracellular] + pyridoxine [extracellular] <=> H+ [cytoplasm] + pyridoxine [cytoplasm]
   Genes: TPN1 [YGL186C]
   Evidence: PMID 12649274

49. sodium proton antiporter
   H+ [extracellular] + sodium [cytoplasm] <=> H+ [cytoplasm] + sodium [extracellular]
   Genes: NHX1 [YDR456W] or NHA1 [YLR138W]

50. spermidine transport
   H+ [cytoplasm] + spermidine [extracellular] <=> H+ [extracellular] + spermidine [cytoplasm]
   Genes: AGP2 [YBR132C] or DUR3 [YHL016C] or GAP1 [YKR039W] or TPO1 [YLL028W] or TPO4 [YOR273C] or SAM3 [YPL274W]
   Evidence: PMID 17218313, 9920864

51. spermine transport
   H+ [cytoplasm] + spermine [extracellular] <=> H+ [extracellular] + spermine [cytoplasm]
   Genes: TPO2 [YGR138C] or TPO1 [YLL028W] or TPO4 [YOR273C] or TPO3 [YPR156C]
   Evidence: PMID 9920864

52. sulfate uniport
   sulphate [extracellular] => sulphate [cytoplasm]
   Genes: SUL1 [YBR294W] or SUL2 [YLR092W]

53. sulfite transport
   sulphite [cytoplasm] => sulphite [extracellular]
   Genes: SSU1 [YPL092W]
   Evidence: PMID 10870099

54. taurine transport
   taurine [cytoplasm] <=> taurine [extracellular]
   Evidence: PMID 8293962

55. thiamine transport
   H+ [extracellular] + thiamine [extracellular] => H+ [cytoplasm] + thiamine [cytoplasm]
   Genes: THI7 [YLR237W] or NRT1 [YOR071C] or THI72 [YOR192C]
   Note: MetaNetX ID curated (PR #220)

56. water diffusion
   H2O [extracellular] <=> H2O [cytoplasm]
   Genes: AQY2 [YLL052C] or AQY1 [YPR192W]
   Evidence: PMID 9765289

57. 2-isopropylmalate transport
   2-isopropylmalate [cytoplasm] <=> 2-isopropylmalate [extracellular]

58. 2-methyl-1-butanol transport
   2-methylbutanol [cytoplasm] <=> 2-methylbutanol [extracellular]

59. 2-methylbutanal transport
   2-methylbutanal [cytoplasm] <=> 2-methylbutanal [extracellular]

60. 2-methylpropanal transport
   isobutyraldehyde [cytoplasm] <=> isobutyraldehyde [extracellular]

61. 2-phenylethanol transport
   2-phenylethanol [extracellular] <=> 2-phenylethanol [cytoplasm]

62. 3-methyl-oxopentanoate trasport
   (S)-3-methyl-2-oxopentanoate [extracellular] <=> (S)-3-methyl-2-oxopentanoate [cytoplasm]

63. 3-methylbutanal transport
   3-methylbutanal [cytoplasm] <=> 3-methylbutanal [extracellular]
   Note: MetaNetX ID curated (PR #220)

64. 4-aminobenzoate transport
   4-aminobenzoate [cytoplasm] <=> 4-aminobenzoate [extracellular]

65. 7,8-diaminononanoate transport
   7,8-diaminononanoate [extracellular] <=> 7,8-diaminononanoate [cytoplasm]

66. acetaldehyde transport
   acetaldehyde [extracellular] <=> acetaldehyde [cytoplasm]

67. citrate transport
   citrate [extracellular] <=> citrate [cytoplasm]

68. CO2 transport
   CO2 [cytoplasm] <=> CO2 [extracellular]

69. D-glucosamine 6-phosphate uniport
   alpha-D-glucosamine 6-phosphate [extracellular] <=> alpha-D-glucosamine 6-phosphate [cytoplasm]

70. deoxyadenosine transport
   2'-deoxyadenosine [extracellular] => 2'-deoxyadenosine [cytoplasm]

71. deoxycytidine transport
   deoxycytidine [extracellular] => deoxycytidine [cytoplasm]

72. deoxyguanosine transport
   2'-deoxyguanosine [extracellular] => 2'-deoxyguanosine [cytoplasm]

73. deoxyinosine transport
   2'-deoxyinosine [extracellular] => 2'-deoxyinosine [cytoplasm]

74. dTTP uniport
   dTTP [extracellular] <=> dTTP [cytoplasm]

75. ethanol transport
   ethanol [cytoplasm] <=> ethanol [extracellular]

76. myristate (n-C14:0) transport
   myristate [extracellular] <=> myristate [cytoplasm]

77. formate transport
   formate [extracellular] <=> formate [cytoplasm]
   Genes: AQR1 [YNL065W]

78. formate transport
   fumarate [extracellular] <=> fumarate [cytoplasm]

79. glycoaldehyde transport
   glycolaldehyde [extracellular] <=> glycolaldehyde [cytoplasm]

80. glyoxylate transport
   glyoxylate [cytoplasm] <=> glyoxylate [extracellular]
   Genes: AQR1 [YNL065W]

81. guanosine transport
   guanosine [extracellular] => guanosine [cytoplasm]

82. H+ diffusion
   H+ [extracellular] => H+ [cytoplasm]

83. hypoxanthine transport
   hypoxanthine [extracellular] <=> hypoxanthine [cytoplasm]

84. indole-3-acetaldehyde transport
   indol-3-ylacetaldehyde [cytoplasm] <=> indol-3-ylacetaldehyde [extracellular]

85. inosine transport
   inosine [extracellular] => inosine [cytoplasm]

86. isoamyl alcohol transport
   isoamylol [cytoplasm] <=> isoamylol [extracellular]

87. isobutyl alcohol transport
   isobutanol [cytoplasm] <=> isobutanol [extracellular]

88. L-arabinitol transport
   L-arabinitol [extracellular] <=> L-arabinitol [cytoplasm]

89. L-homoserine transport
   L-homoserine [extracellular] <=> L-homoserine [cytoplasm]

90. L-malate transport
   (S)-malate [extracellular] <=> (S)-malate [cytoplasm]

91. alpha-ketoglutarate/malate transporter
   (S)-malate [extracellular] + 2-oxoglutarate [cytoplasm] <=> (S)-malate [cytoplasm] + 2-oxoglutarate [extracellular]

92. 2-oxoglutarate transport
   2-oxoglutarate [extracellular] <=> 2-oxoglutarate [cytoplasm]

93. L-sorbose transport
   L-sorbose [extracellular] <=> L-sorbose [cytoplasm]
   Genes: HXT15 [YDL245C] or HXT7 [YDR342C] or HXT6 [YDR343C] or HXT3 [YDR345C] or HXT13 [YEL069C] or HXT10 [YFL011W] or HXT4 [YHR092C] or HXT5 [YHR096C] or HXT8 [YJL214W] or HXT9 [YJL219W] or HXT16 [YJR158W] or HXT17 [YNR072W] or HXT11 [YOL156W]

94. NMN transport
   NMN [extracellular] => NMN [cytoplasm]

95. O2 transport
   oxygen [extracellular] <=> oxygen [cytoplasm]

96. oxaloacetate transport
   oxaloacetate [cytoplasm] <=> oxaloacetate [extracellular]

97. oxidized glutathione uniport
   glutathione disulfide [extracellular] => glutathione disulfide [cytoplasm]
   Genes: OPT1 [YJL212C]

98. PAP uniport
   adenosine 3',5'-bismonophosphate [extracellular] <=> adenosine 3',5'-bismonophosphate [cytoplasm]

99. phenylacetaldehyde transport
   phenylacetaldehyde [cytoplasm] <=> phenylacetaldehyde [extracellular]

100. succinate transport
   succinate [extracellular] <=> succinate [cytoplasm]

101. thymidine transport
   thymidine [extracellular] <=> thymidine [cytoplasm]

102. tryptophol transport
   tryptophol [cytoplasm] <=> tryptophol [extracellular]

103. xanthine transport
   9H-xanthine [extracellular] <=> 9H-xanthine [cytoplasm]

104. xanthosine transport
   xanthosine [extracellular] => xanthosine [cytoplasm]

105. xylitol transport
   xylitol [extracellular] <=> xylitol [cytoplasm]
   Genes: HXT15 [YDL245C] or FPS1 [YLL043W]

106. 14-demethyllanosterol transport
   14-demethyllanosterol [extracellular] <=> 14-demethyllanosterol [cytoplasm]

107. ergosta-5,7,22,24(28)-tetraen-3beta-ol transport
   ergosta-5,7,22,24(28)-tetraen-3beta-ol [extracellular] <=> ergosta-5,7,22,24(28)-tetraen-3beta-ol [cytoplasm]

108. octanoate (n-C8:0) transport
   octanoate [extracellular] <=> octanoate [cytoplasm]

109. decanoate (n-C10:0) transport
   decanoate [extracellular] <=> decanoate [cytoplasm]

110. butyrate (n-C4:0) transport
   butyrate [extracellular] <=> butyrate [cytoplasm]
   Genes: AQR1 [YNL065W]

111. hexanoate (n-C6:0) transport
   hexanoate [extracellular] <=> hexanoate [cytoplasm]
   Genes: AQR1 [YNL065W]

112. Protein PNS1 (pH nine-sensitive protein 1)
   choline [cytoplasm] <=> choline [extracellular]
   Genes: PNS1 [YOR161C]
   Note: added after new annotation (PR #142)

113. glycerol 2-phosphate(2-) transport
   glycerol 2-phosphate(2-) [extracellular] <=> glycerol 2-phosphate(2-) [cytoplasm]
   Note: added after the Biolog update (PR #149); bigg:GLYC2Ptex;glycerol 2-phosphate(2-)_P Source | MetaNetX ID curated (PR #220)

114. L-Threonine phosphate transport in via proton symport
   H+ [extracellular] + O-phospho-L-threonine [extracellular] <=> H+ [cytoplasm] + O-phospho-L-threonine [cytoplasm]
   Note: added after the Biolog update (PR #149); seed:rxn11407;O-phospho-L-threonine_P Source

115. Guanosine transport via proton symport
   H+ [extracellular] + guanosine 2'-monophosphate [extracellular] <=> H+ [cytoplasm] + guanosine 2'-monophosphate [cytoplasm]
   Note: added after the Biolog update (PR #149); guanosine 2'-monophosphate_P Source

116. Guanosine transport via proton symport(for 3'-GMP)
   H+ [extracellular] + 3'-GMP [extracellular] <=> H+ [cytoplasm] + 3'-GMP [cytoplasm]
   Note: added after the Biolog update (PR #149); 3'-GMP_P Source

117. 2-Phosphoglycolate transport in/out via proton symport
   H+ [extracellular] + 2-phosphoglycolate [extracellular] <=> H+ [cytoplasm] + 2-phosphoglycolate [cytoplasm]
   Note: added after the Biolog update (PR #149); seed:rxn05473;2-phosphoglycolate_P Source

118. cysteamine S-phosphate transport via proton symport
   cysteamine S-phosphate [extracellular] <=> cysteamine S-phosphate [cytoplasm]
   Note: added after the Biolog update (PR #149); cysteamine S-phosphate_P Source

119. 2-aminobutyrate transport
   H+ [extracellular] + 2-aminobutanoate [extracellular] <=> H+ [cytoplasm] + 2-aminobutanoate [cytoplasm]
   Note: added after the Biolog update (PR #149); 2-aminobutanoate_N Source

120. Uridine 2'-phosphate transport in via proton symport
   H+ [extracellular] + uridine 2'-phosphate [extracellular] <=> H+ [cytoplasm] + uridine 2'-phosphate [cytoplasm]
   Note: added after the Biolog update (PR #149); seed:rxn11403;uridine 2'-phosphate_P Source

121. 3'-UMP transport in via proton symport
   H+ [extracellular] + 3'-UMP [extracellular] <=> H+ [cytoplasm] + 3'-UMP [cytoplasm]
   Note: added after the Biolog update (PR #149); seed:rxn05480;3'-UMP_P Source

122. N-phosphocreatine transport
   H+ [extracellular] + N-phosphocreatine [extracellular] <=> H+ [cytoplasm] + N-phosphocreatine [cytoplasm]
   Note: added after the Biolog update (PR #149); N-phosphocreatine_P Source

123. creatinine transport
   H+ [extracellular] + creatinine [extracellular] <=> H+ [cytoplasm] + creatinine [cytoplasm]
   Note: added after the Biolog update (PR #149); N-phosphocreatine_P Source

124. L-arginine phosphate transport in/out via proton symport
   H+ [extracellular] + N(omega)-phospho-L-arginine [extracellular] <=> H+ [cytoplasm] + N(omega)-phospho-L-arginine [cytoplasm]
   Note: added after the Biolog update (PR #149); seed:rxn05502;N(omega)-phospho-L-arginine_P Source

125. Tripolyphosphate transport in via proton symport
   H+ [extracellular] + triphosphate [extracellular] <=> H+ [cytoplasm] + triphosphate [cytoplasm]
   Note: added after the Biolog update (PR #149); seed:rxn05717;triphosphate_P Source

126. Cytidine- 2'- Monophosphate transport in via proton symport
   H+ [extracellular] + cytidine 2'-phosphate [extracellular] <=> H+ [cytoplasm] + cytidine 2'-phosphate [cytoplasm]
   Note: added after the Biolog update (PR #149); seed:rxn05724;cytidine 2'-phosphate_P Source

127. 2',3'-Cyclic UMP transport in via proton symport
   H+ [extracellular] + 2',3'-cyclic UMP [extracellular] <=> H+ [cytoplasm] + 2',3'-cyclic UMP [cytoplasm]
   Note: added after the Biolog update (PR #149); seed:rxn11402;2',3'-cyclic UMP_P Source

128. 3-Sulfino-L-alanine transport via proton antiport
   H+ [extracellular] + 3-sulfino-L-alanine [extracellular] <=> H+ [cytoplasm] + 3-sulfino-L-alanine [cytoplasm]
   Note: added after the Biolog update (PR #149); seed:rxn12567;3-sulfino-L-alanine_S Source

129. 3AMP transport via diffusion (extracellular to periplasm)
   3'-AMP [extracellular] <=> 3'-AMP [cytoplasm]
   Note: added after the Biolog update (PR #149); seed:rxn07973;3'-AMP_P Source

130. Palatinose transport in via proton symport
   H+ [extracellular] + 6-O-alpha-D-glucopyranosyl-D-fructofuranose [extracellular] <=> H+ [cytoplasm] + 6-O-alpha-D-glucopyranosyl-D-fructofuranose [cytoplasm]
   Note: added after the Biolog update (PR #149); seed:rxn05629;6-O-alpha-D-glucopyranosyl-D-fructofuranose_C Source

131. Acetylcysteine transport via proton symport
   H+ [extracellular] + N-acetyl-L-cysteine [extracellular] <=> H+ [cytoplasm] + N-acetyl-L-cysteine [cytoplasm]
   Note: added after the Biolog update (PR #149); seed:rxn12528;N-acetyl-L-cysteine_S Source

132. etrathionate transport via diffusion
   tetrathionate [extracellular] <=> tetrathionate [cytoplasm]
   Note: added after the Biolog update (PR #149); bigg:TETtex;tetrathionate_S Source

133. 5-Dehydro-D-gluconate transport via proton symport
   H+ [extracellular] + 5-dehydro-D-gluconate [extracellular] <=> H+ [cytoplasm] + 5-dehydro-D-gluconate [cytoplasm]
   Note: added after the Biolog update (PR #149); rhea:28819;5-dehydro-D-gluconate_C Source

134. 2',3'-Cyclic CMP transport in via proton symport
   H+ [extracellular] + 2',3'-cyclic CMP [extracellular] <=> H+ [cytoplasm] + 2',3'-cyclic CMP [cytoplasm]
   Note: added after the Biolog update (PR #149); seed:rxn11401;2',3'-cyclic CMP_P Source

135. Methanol diffusion
   methanol [cytoplasm] => methanol [extracellular]
   Note: added after the Biolog update (PR #149); rhea:34871;methyl alpha-D-glucopyranoside_C Source

136. alpha-Methyl-D-glucoside transport via proton symport
   H+ [extracellular] + methyl alpha-D-glucopyranoside [extracellular] <=> H+ [cytoplasm] + methyl alpha-D-glucopyranoside [cytoplasm]
   Note: added after the Biolog update (PR #149); seed:rxn12524;methyl alpha-D-glucopyranoside_C Source | MetaNetX ID curated (PR #220)

137. D-tagatose uptake via diffusion
   D-tagatose [extracellular] <=> D-tagatose [cytoplasm]
   Genes: HXT15 [YDL245C] or HXT7 [YDR342C] or HXT6 [YDR343C] or HXT3 [YDR345C] or HXT13 [YEL069C] or HXT10 [YFL011W] or HXT4 [YHR092C] or HXT1 [YHR094C] or HXT5 [YHR096C] or HXT8 [YJL214W] or HXT9 [YJL219W] or HXT16 [YJR158W] or HXT2 [YMR011W] or HXT17 [YNR072W] or HXT11 [YOL156W]
   Note: added after the Biolog update (PR #149); D-tagatose_C Source

138. glycerol 1-phosphate transport
   glycerol 1-phosphate [extracellular] <=> glycerol 1-phosphate [cytoplasm]
   Note: added after the Biolog update (PR #149); glycerol 1-phosphate_P Source

139. D-O-Phosphoserine transport in/out via proton symport
   H+ [extracellular] + O-phosphonatooxy-D-serine(2-) [extracellular] <=> H+ [cytoplasm] + O-phosphonatooxy-D-serine(2-) [cytoplasm]
   Note: added after the Biolog update (PR #149); seed:rxn05639;O-phosphonatooxy-D-serine(2-)_P Source

140. L-Cysteate transport via proton symport
   H+ [extracellular] + L-cysteate [extracellular] <=> H+ [cytoplasm] + L-cysteate [cytoplasm]
   Note: added after the Biolog update (PR #149); seed:rxn12602;L-cysteate_S Source

141. 2-Hydroxyethanesulfonate transport via proton symport
   H+ [extracellular] + 2-hydroxyethane-1-sulfonate [extracellular] <=> H+ [cytoplasm] + 2-hydroxyethane-1-sulfonate [cytoplasm]
   Note: added after the Biolog update (PR #149); seed:rxn12535;2-hydroxyethane-1-sulfonate_S Source

142. 3-Oxalomalate transport via proton symport
   H+ [extracellular] + 3-oxalomalate(3-) [extracellular] <=> H+ [cytoplasm] + 3-oxalomalate(3-) [cytoplasm]
   Note: added after the Biolog update (PR #149); seed:rxn12545;3-oxalomalate(3-)_C Source

143. N-Acetylmethionine transport via proton symport
   H+ [extracellular] + N(alpha)-acetyl-L-methionine [extracellular] <=> H+ [cytoplasm] + N(alpha)-acetyl-L-methionine [cytoplasm]
   Note: added after the Biolog update (PR #149); seed:rxn12570;N(alpha)-acetyl-L-methionine_S Source

144. Phosphotyrosine transport via proton symport
   H+ [extracellular] + O(4)-phospho-L-tyrosine [extracellular] <=> H+ [cytoplasm] + O(4)-phospho-L-tyrosine [cytoplasm]
   Note: added after the Biolog update (PR #149); seed:rxn12580;O(4)-phospho-L-tyrosine_P Source

145. thymidine 3-monophosphate transport
   thymidine 3'-monophosphate [extracellular] <=> thymidine 3'-monophosphate [cytoplasm]
   Note: added after the Biolog update (PR #149); thymidine 3'-monophosphate_P Source

146. thymidine 5-monophosphate transport
   thymidine 5'-monophosphate [extracellular] <=> thymidine 5'-monophosphate [cytoplasm]
   Note: added after the Biolog update (PR #149); thymidine 5'-monophosphate_P Source

147. 23cGMP transport via diffusion (extracellular to periplasm)
   2',3'-cyclic GMP [extracellular] <=> 2',3'-cyclic GMP [cytoplasm]
   Note: added after the Biolog update (PR #149); seed:rxn07927;2',3'-cyclic GMP_P Source

148. D-Glycerate 2-phosphate transport in/out via proton symport
   H+ [extracellular] + 2-phospho-D-glyceric acid [extracellular] <=> 2-phospho-D-glyceric acid [cytoplasm] + H+ [cytoplasm]
   Note: added after the Biolog update (PR #149); seed:rxn05474;2-phospho-D-glyceric acid_P Source

149. 3-Phospho-D-glycerate transport in/out via proton symport
   H+ [extracellular] + 3-phosphonato-D-glycerate(3-) [extracellular] <=> 3-phosphonato-D-glycerate(3-) [cytoplasm] + H+ [cytoplasm]
   Note: added after the Biolog update (PR #149); seed:rxn05479;3-phosphonato-D-glycerate(3-)_P Source

150. D-glucose 1-phosphate transport via diffusion
   D-glucose 1-phosphate [extracellular] <=> D-glucose 1-phosphate [cytoplasm]
   Note: added after the Biolog update (PR #149); seed:rxn08545;D-glucose 1-phosphate_P Source

151. carbamoyl phosphate nuclear transport via diffusion
   carbamoyl phosphate [extracellular] <=> carbamoyl phosphate [cytoplasm]
   Note: added after the Biolog update (PR #149); seed:rxn09823;carbamoyl phosphate_P Source

152. O-Phospho-L-serine transport in via proton symport
   H+ [extracellular] + 3-phospho-serine [extracellular] <=> 3-phospho-serine [cytoplasm] + H+ [cytoplasm]
   Note: added after the Biolog update (PR #149); seed:rxn05640;3-phospho-serine_P Source

153. GMP transport via proton symport
   H+ [extracellular] + GMP [extracellular] <=> GMP [cytoplasm] + H+ [cytoplasm]
   Note: added after the Biolog update (PR #149); seed:rxn05471;GMP_P Source

154. myo-inositol phosphate transport via diffusion (extracellular to periplasm)
   myo-inositol hexakisphosphate [extracellular] <=> myo-inositol hexakisphosphate [cytoplasm]
   Note: added after the Biolog update (PR #149); seed:rxn08925;myo-inositol hexakisphosphate_P Source

155. D-glucose 6-phosphate transport
   D-glucose 6-phosphate [extracellular] <=> D-glucose 6-phosphate [cytoplasm]
   Note: added after the Biolog update (PR #149); bigg:G6Ptex;D-glucose 6-phosphate_P Source | MetaNetX ID curated (PR #220)

156. UMP transport
   UMP [extracellular] <=> UMP [cytoplasm]
   Note: added after the Biolog update (PR #149); rhea:27926;UMP_P Source

157. Phosphoenolpyruvate transport in via proton symport
   H+ [extracellular] + phosphoenolpyruvate [extracellular] <=> H+ [cytoplasm] + phosphoenolpyruvate [cytoplasm]
   Note: added after the Biolog update (PR #149); seed:rxn05630;phosphoenolpyruvate_P Source

158. Mannose 6-phosphate transport via diffusion (extracellular to periplasm)
   D-mannose 6-phosphate [extracellular] <=> D-mannose 6-phosphate [cytoplasm]
   Note: added after the Biolog update (PR #149); seed:rxn08880;D-mannose 6-phosphate_P Source

159. 6-Phospho-D-gluconate transport in/out via proton symport
   H+ [extracellular] + 6-phospho-D-gluconate [extracellular] <=> 6-phospho-D-gluconate [cytoplasm] + H+ [cytoplasm]
   Note: added after the Biolog update (PR #149); seed:rxn05482;6-phospho-D-gluconate_P Source

160. MAN1P transport in/out via proton symport
   H+ [extracellular] + D-mannose 1-phosphate [extracellular] <=> D-mannose 1-phosphate [cytoplasm] + H+ [cytoplasm]
   Note: added after the Biolog update (PR #149); seed:rxn05609;D-mannose 1-phosphate_P Source

161. Pyrophosphate transport in via proton symport
   2 H+ [extracellular] + diphosphate [extracellular] <=> diphosphate [cytoplasm] + 2 H+ [cytoplasm]
   Note: added after the Biolog update (PR #149); seed:rxn11395;diphosphate_P Source

162. Choline phosphate intracellular transport
   choline phosphate [extracellular] <=> choline phosphate [cytoplasm]
   Note: added after the Biolog update (PR #149); choline phosphate_P Source

163. thiosulfate transport
   thiosulfate [extracellular] <=> thiosulfate [cytoplasm]
   Note: added after the Biolog update (PR #149); rhea:32807;thiosulfate_S Source

164. AMP transport in/out via proton symport
   H+ [extracellular] + AMP [extracellular] <=> AMP [cytoplasm] + H+ [cytoplasm]
   Note: added after the Biolog update (PR #149); seed:rxn05497;AMP_P Source

165. 23cAMP transport via diffusion (extracellular to periplasm)
   2',3'-cyclic AMP [extracellular] <=> 2',3'-cyclic AMP [cytoplasm]
   Note: added after the Biolog update (PR #149); seed:rxn07925;2',3'-cyclic AMP_P Source

166. Adenosine- 2'-Monophosphate transport in via proton symport
   H+ [extracellular] + adenosine 2'-phosphate [extracellular] <=> adenosine 2'-phosphate [cytoplasm] + H+ [cytoplasm]
   Note: added after the Biolog update (PR #149); seed:rxn05721;CMP_P Source

167. CMP transport in/out via proton symport
   H+ [extracellular] + CMP [extracellular] <=> CMP [cytoplasm] + H+ [cytoplasm]
   Note: added after the Biolog update (PR #149); seed:rxn05525;CMP_P Source

168. D-glucosamine transport via diffusion (extracellular to periplasm)
   D-Glucosamine [extracellular] <=> D-Glucosamine [cytoplasm]
   Note: added after the Biolog update (PR #149); seed:rxn08593;D-Glucosamine_C Source

169. Dihydroxyacetone transport via facilitated diffusion
   glycerone [extracellular] <=> glycerone [cytoplasm]
   Note: added after the Biolog update (PR #149); seed:rxn05532;glycerone_C Source

170. N-acetyl-L-glutamate transport
   N-acetyl-L-glutamate [extracellular] <=> N-acetyl-L-glutamate [cytoplasm]
   Note: added after the Biolog update (PR #149); N-acetyl-L-glutamate_N Source

171. Lipoamide transport via proton symport
   H+ [extracellular] + lipoamide [extracellular] <=> H+ [cytoplasm] + lipoamide [cytoplasm]
   Note: added after the Biolog update (PR #149); seed:rxn12577;lipoamide_S Source

172. L-methionine S-oxide transport via diffusion (extracellular)
   L-Methionine S-oxide [extracellular] <=> L-Methionine S-oxide [cytoplasm]
   Note: added after the Biolog update (PR #149); seed:rxn08915;L-Methionine S-oxide_S Source

173. Cysteamine transport via proton antiport
   H+ [extracellular] + cysteamine [extracellular] <=> H+ [cytoplasm] + cysteamine [cytoplasm]
   Note: added after the Biolog update (PR #149); seed:rxn12622;cysteamine S-phosphate_P Source

174. Acetoacetate transport via diffusion
   acetoacetate [extracellular] <=> acetoacetate [cytoplasm]
   Genes: AQR1 [YNL065W]
   Note: added after the Biolog update (PR #149); rhea:29751;acetoacetate_C Source

175. Ca(2+) transport
   H+ [extracellular] + Ca(2+) [extracellular] <=> H+ [cytoplasm] + Ca(2+) [cytoplasm]
   Genes: SMF1 [YOL122C]
   Note: added for BiomassUpdate (PR #174)

176. chloride transport
   chloride [extracellular] <=> chloride [cytoplasm]
   Genes: BOR1 [YNL275W]
   Note: added for BiomassUpdate (PR #174)

177. Cu2(+) transport
   H+ [extracellular] + Cu2(+) [extracellular] <=> H+ [cytoplasm] + Cu2(+) [cytoplasm]
   Genes: SMF1 [YOL122C]
   Note: added for BiomassUpdate (PR #174)

178. Mn(2+) transport
   H+ [extracellular] + Mn(2+) [extracellular] <=> H+ [cytoplasm] + Mn(2+) [cytoplasm]
   Genes: ALR1 [YOL130W]
   Note: added for BiomassUpdate (PR #174)

179. Zn(2+) transport
   H+ [extracellular] + Zn(2+) [extracellular] <=> H+ [cytoplasm] + Zn(2+) [cytoplasm]
   Genes: ZRT1 [YGL255W] or ZRT2 [YLR130C]
   Note: added for BiomassUpdate (PR #174)

180. Mg(2+) transport
   H+ [extracellular] + Mg(2+) [extracellular] <=> H+ [cytoplasm] + Mg(2+) [cytoplasm]
   Genes: HIP1 [YGR191W] or ALR1 [YOL130W]
   Note: added for BiomassUpdate (PR #174)

181. ethyl hexanoate transport
   ethyl hexanoate [cytoplasm] <=> ethyl hexanoate [extracellular]
   Note: added for FA ester pathways (PR #190)

182. ethyl octanoate transport
   ethyl octanoate [cytoplasm] <=> ethyl octanoate [extracellular]
   Note: added for FA ester pathways (PR #190)

183. ethyl butanoate transport
   ethyl butanoate [cytoplasm] <=> ethyl butanoate [extracellular]
   Note: added for FA ester pathways (PR #190)

184. hexyl acetate transport
   hexyl acetate [cytoplasm] => hexyl acetate [extracellular]
   Note: added for FA ester pathways (PR #190)

185. ethyl decanoate transport
   ethyl decanoate [cytoplasm] => ethyl decanoate [extracellular]
   Note: added for FA ester pathways (PR #190)

186. propanal transport, cytosol
   propanal [cytoplasm] <=> propanal [extracellular]
   Note: added for FA ester pathways (PR #190)

187. 1-propyl alcohol transport, cytosol
   propanol [cytoplasm] <=> propanol [extracellular]
   Note: added for FA ester pathways (PR #190)

188. methional transport, cytosol
   methional [cytoplasm] <=> methional [extracellular]
   Note: added for FA ester pathways (PR #190)

189. methionol transport, cytosol
   methionol [cytoplasm] <=> methionol [extracellular]
   Note: added for FA ester pathways (PR #190)

190. (4-hydroxyphenyl)acetaldehyde transport, cytosol
   (4-hydroxyphenyl)acetaldehyde [cytoplasm] <=> (4-hydroxyphenyl)acetaldehyde [extracellular]
   Note: added for FA ester pathways (PR #190)

191. tyrosol transport, cytosol
   tyrosol [cytoplasm] <=> tyrosol [extracellular]
   Note: added for FA ester pathways (PR #190)

192. tyrosyl acetate transport
   tyrosyl acetate [cytoplasm] => tyrosyl acetate [extracellular]
   Note: added for FA ester pathways (PR #190)

193. methionyl acetate transport
   methionyl acetate [cytoplasm] => methionyl acetate [extracellular]
   Note: added for FA ester pathways (PR #190)

194. propyl acetate transport
   propyl acetate [cytoplasm] => propyl acetate [extracellular]
   Note: added for FA ester pathways (PR #190)

195. ethyl propionate transport
   ethyl propionate [cytoplasm] => ethyl propionate [extracellular]
   Genes: AQR1 [YNL065W] or JEN1 [YKL217W]
   Note: added for FA ester pathways (PR #190)

196. ethyl-(2S)-lactate transport
   ethyl (2S)-lactate [cytoplasm] <=> ethyl (2S)-lactate [extracellular]
   Note: Volatile esters and polyphosphate curation (PR #337)

197. ethyl-(2R)-lactate transport
   ethyl (2R)-lactate [cytoplasm] <=> ethyl (2R)-lactate [extracellular]
   Note: Volatile esters and polyphosphate curation (PR #337)

198. diethyl-succinate transport
   diethyl succinate [cytoplasm] <=> diethyl succinate [extracellular]
   Note: Volatile esters and polyphosphate curation (PR #337)

199. monoethyl-succinate transport
   monoethyl succinate [cytoplasm] <=> monoethyl succinate [extracellular]
   Note: Volatile esters and polyphosphate curation (PR #337)

200. ethyl-benzoate transport
   ethyl benzoate [cytoplasm] <=> ethyl benzoate [extracellular]
   Note: Volatile esters and polyphosphate curation (PR #337)

201. ethyl-pyruvate transport
   ethyl pyruvate [cytoplasm] <=> ethyl pyruvate [extracellular]
   Note: Volatile esters and polyphosphate curation (PR #337)

202. benzyl-acetate transport
   benzyl acetate [cytoplasm] <=> benzyl acetate [extracellular]
   Note: Volatile esters and polyphosphate curation (PR #337)

203. ethyl-isobutyrate transport
   ethyl isobutyrate [cytoplasm] <=> ethyl isobutyrate [extracellular]
   Note: Volatile esters and polyphosphate curation (PR #337)

204. ethyl-2-methylbutyrate transport
   ethyl 2-methylbutyrate [cytoplasm] <=> ethyl 2-methylbutyrate [extracellular]
   Note: Volatile esters and polyphosphate curation (PR #337)

Genes: PMP1, PMP2, PMA1, PMA2, YND1, AQR1, JEN1, FCY2, FCY21, FCY22, FUN26, ATO3, MEP1, MEP2, MEP3, TPN1, HXT15, HXT7, HXT6, HXT3, HXT13, HXT10, HXT4, HXT1, HXT5, HXT8, HXT9, HXT16, HXT2, HXT17, HXT11, GAL2, HXT14, MPH2, STL1, MPH3, CIN10, OPT1, AQY3, FPS1, AGP1, GAP1, TAT2, PUT4, DIP5, ITR1, ITR2, FET4, FET3, CAN1, ALP1, GNP1, AGP3, AGP2, BAP2, TAT1, BAP3, HIP1, MUP1, MUP3, TMS1, DTR1, PHO89, PHO87, PHO90, PHO84, PHO91, NHX1, TRK1, TPO1, TPO4, NHA1, DUR3, SAM3, TPO2, TPO3, SUL1, SUL2, SSU1, THI7, NRT1, THI72, AQY2, AQY1, PNS1, SMF1, BOR1, ALR1, ZRT1, ZRT2